Cardiolipin Biosynthesis CL(18:1(9Z)/18:1(9Z)/18:2(9Z,12Z)/16:0) (SMP0079245, PW080261)

Organism: Bos taurus
Category: Metabolic
Propagated by homology from PW029924

Description:
Cardiolipin (CL) is an important component of the inner mitochondrial membrane where it constitutes about 20% of the total lipid composition. It is essential for the optimal function of numerous enzymes that are involved in mitochondrial energy metabolism. (Wikipedia) Cardiolipin biosynthesis occurs mainly in the mitochondria, but there also exists an alternative synthesis route for CDP-diacylglycerol that takes place in the endoplasmic reticulum. This second route may supplement this pathway. All membrane-localized enzymes are coloured dark green in the image. First, dihydroxyacetone phosphate (or glycerone phosphate) from glycolysis is used by the cytosolic enzyme glycerol-3-phosphate dehydrogenase [NAD(+)] to synthesize sn-glycerol 3-phosphate. Second, the mitochondrial outer membrane enzyme glycerol-3-phosphate acyltransferase esterifies an acyl-group to the sn-1 position of sn-glycerol 3-phosphate to form 1-acyl-sn-glycerol 3-phosphate (lysophosphatidic acid or LPA). Third, the enzyme 1-acyl-sn-glycerol-3-phosphate acyltransferase converts LPA into phosphatidic acid (PA or 1,2-diacyl-sn-glycerol 3-phosphate) by esterifying an acyl-group to the sn-2 position of the glycerol backbone. PA is then transferred to the inner mitochondrial membrane to continue cardiolipin synthesis. Fourth, magnesium-dependent phosphatidate cytidylyltransferase catalyzes the conversion of PA into CDP-diacylglycerol. Fifth, CDP-diacylglycerol--glycerol-3-phosphate 3-phosphatidyltransferase synthesizes phosphatidylglycerophosphate (PGP). Sixth, phosphatidylglycerophosphatase and protein-tyrosine phosphatase dephosphorylates PGP to form phosphatidylglycerol (PG). Last, cardiolipin synthase catalyzes the synthesis of cardiolipin by transferring a phosphatidyl group from a second CDP-diacylglycerol to PG. It requires a divalent metal cation cofactor.

Proteins:
Glycerol-3-phosphate dehydrogenase [NAD(+)], cytoplasmic (GPD1, Q5EA88); Phosphatidate cytidylyltransferase 2 (CDS2, A0JNC1); Dihydroxyacetone phosphate acyltransferase (GNPAT, A4IF87); CDP-diacylglycerol--glycerol-3-phosphate 3-phosphatidyltransferase, mitochondrial (PGS1, Q2KJ28); CRLS1 protein (CRLS1, A5PJS7); Protein tyrosine phosphatase, mitochondrial 1 (PTPMT1, Q2NKZ7); 1-acyl-sn-glycerol-3-phosphate acyltransferase delta (AGPAT4, Q5E9R2)

Metabolites:
CDP-DG(18:1(9Z)/18:1(9Z)); CDP-DG(18:2(9Z,12Z)/16:0); CL(18:1(9Z)/18:1(9Z)/18:2(9Z,12Z)/16:0); Coenzyme A; Cytidine monophosphate; Cytidine triphosphate; Dihydroxyacetone phosphate; Glycerol 3-phosphate; Hydrogen Ion; LPA(18:1(9Z)/0:0); NAD; NADH; Oleoyl-CoA; PA(18:1(9Z)/18:1(9Z)); PG(18:1(9Z)/18:1(9Z)); PGP(18:1(9Z)/18:1(9Z)); Phosphate; Pyrophosphate; Water

Reactions and transport:
1. NADH + Dihydroxyacetone phosphate + Hydrogen Ion => NAD + Glycerol 3-phosphate; catalysed by Glycerol-3-phosphate dehydrogenase [NAD(+)], cytoplasmic (GPD1)
2. Oleoyl-CoA + Glycerol 3-phosphate => Coenzyme A + LPA(18:1(9Z)/0:0); catalysed by Dihydroxyacetone phosphate acyltransferase (GNPAT)
3. LPA(18:1(9Z)/0:0) + Oleoyl-CoA => Coenzyme A + PA(18:1(9Z)/18:1(9Z)); catalysed by 1-acyl-sn-glycerol-3-phosphate acyltransferase delta (AGPAT4)
4. Transport: PA(18:1(9Z)/18:1(9Z)) [Mitochondrial Outer Membrane] => PA(18:1(9Z)/18:1(9Z)) [Mitochondrial Inner Membrane]
5. Cytidine triphosphate + PA(18:1(9Z)/18:1(9Z)) => CDP-DG(18:1(9Z)/18:1(9Z)) + Pyrophosphate; catalysed by Phosphatidate cytidylyltransferase 2 (CDS2); EC 2.7.7.41
6. CDP-DG(18:1(9Z)/18:1(9Z)) + Glycerol 3-phosphate => Cytidine monophosphate + PGP(18:1(9Z)/18:1(9Z)); catalysed by CDP-diacylglycerol--glycerol-3-phosphate 3-phosphatidyltransferase, mitochondrial (PGS1); EC 2.7.8.5
7. Water + PGP(18:1(9Z)/18:1(9Z)) => PG(18:1(9Z)/18:1(9Z)) + Phosphate; catalysed by Protein tyrosine phosphatase, mitochondrial 1 (PTPMT1)
8. PG(18:1(9Z)/18:1(9Z)) + CDP-DG(18:2(9Z,12Z)/16:0) => Cytidine monophosphate + CL(18:1(9Z)/18:1(9Z)/18:2(9Z,12Z)/16:0); catalysed by CRLS1 protein (CRLS1)

Linked pathways:
Glycolysis via Dihydroxyacetone phosphate

References:
PMID 22409430